Pathway: Fatty acid metabolism - Picosynechococcus sp. PCC 7002
KEGG pathway syp01212
Organism: Picosynechococcus sp. PCC 7002 (Prokaryotes > Bacteria > Cyanobacteriota > Picosynechococcus)
Derived from the reference map by orthology, which does not show that the pathway is active here.
Class: Pathway map

## Fatty acid biosynthesis, elongation (module M00083, complete in this genome)
(1) Acetyl-[acyl-carrier protein] + Malonyl-[acyl-carrier protein] => Acetoacetyl-[acp]. Acetyl-[acyl-carrier protein] + Malonyl-[acyl-carrier protein] <=> Acetoacetyl-[acp] + CO2 + Acyl-carrier protein (R04355, EC 2.3.1.179). Catalysed by 3-oxoacyl-[acyl-carrier-protein] synthase II: fabB (SYNPCC7002_A1002), fabF (SYNPCC7002_A1023).
(2) Acetoacetyl-[acp] => (3R)-3-Hydroxybutanoyl-[acyl-carrier protein]. (3R)-3-Hydroxybutanoyl-[acyl-carrier protein] + NADP+ <=> Acetoacetyl-[acp] + NADPH + H+ (R04533, EC 1.1.1.100). Catalysed by 3-oxoacyl-[acyl-carrier protein] reductase: fabG (SYNPCC7002_A2367).
(3) (3R)-3-Hydroxybutanoyl-[acyl-carrier protein] => But-2-enoyl-[acyl-carrier protein]. (3R)-3-Hydroxybutanoyl-[acyl-carrier protein] <=> But-2-enoyl-[acyl-carrier protein] + H2O (R04428, EC 4.2.1.59). Catalysed by 3-hydroxyacyl-[acyl-carrier-protein] dehydratase: fabZ (SYNPCC7002_A0070).
(4) But-2-enoyl-[acyl-carrier protein] => Butyryl-[acp]. Butyryl-[acp] + NAD+ <=> But-2-enoyl-[acyl-carrier protein] + NADH + H+ (R04429, EC 1.3.1.9). Catalysed by enoyl-[acyl-carrier protein] reductase I: envM (SYNPCC7002_A1676). Alternatively: Butyryl-[acp] + NADP+ <=> But-2-enoyl-[acyl-carrier protein] + NADPH + H+ (R04430, EC 1.3.1.10). Catalysed by enoyl-[acyl-carrier protein] reductase I: envM.
(5) Butyryl-[acp] + Malonyl-[acyl-carrier protein] => 3-Oxohexanoyl-[acp]. Butyryl-[acp] + Malonyl-[acyl-carrier protein] <=> 3-Oxohexanoyl-[acp] + CO2 + Acyl-carrier protein (R04952, EC 2.3.1.179). Catalysed by 3-oxoacyl-[acyl-carrier-protein] synthase II: fabB, fabF.
(6) 3-Oxohexanoyl-[acp] => (3R)-3-Hydroxyhexanoyl-[acyl-carrier protein]. (3R)-3-Hydroxyhexanoyl-[acyl-carrier protein] + NADP+ <=> 3-Oxohexanoyl-[acp] + NADPH + H+ (R04953, EC 1.1.1.100). Catalysed by 3-oxoacyl-[acyl-carrier protein] reductase: fabG.
(7) (3R)-3-Hydroxyhexanoyl-[acyl-carrier protein] => trans-Hex-2-enoyl-[acp]. (3R)-3-Hydroxyhexanoyl-[acyl-carrier protein] <=> trans-Hex-2-enoyl-[acp] + H2O (R04954, EC 4.2.1.59). Catalysed by 3-hydroxyacyl-[acyl-carrier-protein] dehydratase: fabZ.
(8) trans-Hex-2-enoyl-[acp] => Hexanoyl-[acp]. Hexanoyl-[acp] + NAD+ <=> trans-Hex-2-enoyl-[acp] + NADH + H+ (R04955, EC 1.3.1.9). Catalysed by enoyl-[acyl-carrier protein] reductase I: envM. Alternatively: Hexanoyl-[acp] + NADP+ <=> trans-Hex-2-enoyl-[acp] + NADPH + H+ (R04956, EC 1.3.1.10). Catalysed by enoyl-[acyl-carrier protein] reductase I: envM.
(9) Hexanoyl-[acp] + Malonyl-[acyl-carrier protein] => 3-Oxooctanoyl-[acp]. Hexanoyl-[acp] + Malonyl-[acyl-carrier protein] <=> 3-Oxooctanoyl-[acp] + CO2 + Acyl-carrier protein (R04957, EC 2.3.1.179). Catalysed by 3-oxoacyl-[acyl-carrier-protein] synthase II: fabB, fabF.
(10) 3-Oxooctanoyl-[acp] => (3R)-3-Hydroxyoctanoyl-[acyl-carrier protein]. (3R)-3-Hydroxyoctanoyl-[acyl-carrier protein] + NADP+ <=> 3-Oxooctanoyl-[acp] + NADPH + H+ (R04536, EC 1.1.1.100). Catalysed by 3-oxoacyl-[acyl-carrier protein] reductase: fabG.
(11) (3R)-3-Hydroxyoctanoyl-[acyl-carrier protein] => trans-Oct-2-enoyl-[acp]. (3R)-3-Hydroxyoctanoyl-[acyl-carrier protein] <=> trans-Oct-2-enoyl-[acp] + H2O (R04537, EC 4.2.1.59). Catalysed by 3-hydroxyacyl-[acyl-carrier-protein] dehydratase: fabZ.
(12) trans-Oct-2-enoyl-[acp] => Octanoyl-[acp]. Octanoyl-[acp] + NAD+ <=> trans-Oct-2-enoyl-[acp] + NADH + H+ (R04958, EC 1.3.1.9). Catalysed by enoyl-[acyl-carrier protein] reductase I: envM. Alternatively: Octanoyl-[acp] + NADP+ <=> trans-Oct-2-enoyl-[acp] + NADPH + H+ (R04959, EC 1.3.1.10). Catalysed by enoyl-[acyl-carrier protein] reductase I: envM.
(13) Octanoyl-[acp] + Malonyl-[acyl-carrier protein] => 3-Oxodecanoyl-[acp]. Octanoyl-[acp] + Malonyl-[acyl-carrier protein] <=> 3-Oxodecanoyl-[acp] + CO2 + Acyl-carrier protein (R04960, EC 2.3.1.179). Catalysed by 3-oxoacyl-[acyl-carrier-protein] synthase II: fabB, fabF.
(14) 3-Oxodecanoyl-[acp] => (3R)-3-Hydroxydecanoyl-[acyl-carrier protein]. (3R)-3-Hydroxydecanoyl-[acyl-carrier protein] + NADP+ <=> 3-Oxodecanoyl-[acp] + NADPH (R04534, EC 1.1.1.100). Catalysed by 3-oxoacyl-[acyl-carrier protein] reductase: fabG.
(15) (3R)-3-Hydroxydecanoyl-[acyl-carrier protein] => trans-Dec-2-enoyl-[acp]. (3R)-3-Hydroxydecanoyl-[acyl-carrier protein] <=> trans-Dec-2-enoyl-[acp] + H2O (R04535, EC 4.2.1.59). Catalysed by 3-hydroxyacyl-[acyl-carrier-protein] dehydratase: fabZ.
(16) trans-Dec-2-enoyl-[acp] => Decanoyl-[acp]. Decanoyl-[acp] + NAD+ <=> trans-Dec-2-enoyl-[acp] + NADH + H+ (R04961, EC 1.3.1.9). Catalysed by enoyl-[acyl-carrier protein] reductase I: envM. Alternatively: Decanoyl-[acp] + NADP+ <=> trans-Dec-2-enoyl-[acp] + NADPH + H+ (R04962, EC 1.3.1.10). Catalysed by enoyl-[acyl-carrier protein] reductase I: envM.
(17) Decanoyl-[acp] + Malonyl-[acyl-carrier protein] => 3-Oxododecanoyl-[acp]. Decanoyl-[acp] + Malonyl-[acyl-carrier protein] <=> 3-Oxododecanoyl-[acp] + CO2 + Acyl-carrier protein (R04963, EC 2.3.1.179). Catalysed by 3-oxoacyl-[acyl-carrier-protein] synthase II: fabB, fabF.
(18) 3-Oxododecanoyl-[acp] => (3R)-3-Hydroxydodecanoyl-[acyl-carrier protein]. (3R)-3-Hydroxydodecanoyl-[acyl-carrier protein] + NADP+ <=> 3-Oxododecanoyl-[acp] + NADPH + H+ (R04964, EC 1.1.1.100). Catalysed by 3-oxoacyl-[acyl-carrier protein] reductase: fabG.
(19) (3R)-3-Hydroxydodecanoyl-[acyl-carrier protein] => trans-Dodec-2-enoyl-[acp]. (3R)-3-Hydroxydodecanoyl-[acyl-carrier protein] <=> trans-Dodec-2-enoyl-[acp] + H2O (R04965, EC 4.2.1.59). Catalysed by 3-hydroxyacyl-[acyl-carrier-protein] dehydratase: fabZ.
(20) trans-Dodec-2-enoyl-[acp] => Dodecanoyl-[acyl-carrier protein]. Dodecanoyl-[acyl-carrier protein] + NAD+ <=> trans-Dodec-2-enoyl-[acp] + NADH + H+ (R04724, EC 1.3.1.9). Catalysed by enoyl-[acyl-carrier protein] reductase I: envM. Alternatively: Dodecanoyl-[acyl-carrier protein] + NADP+ <=> trans-Dodec-2-enoyl-[acp] + NADPH + H+ (R04725, EC 1.3.1.10). Catalysed by enoyl-[acyl-carrier protein] reductase I: envM.
(21) Dodecanoyl-[acyl-carrier protein] + Malonyl-[acyl-carrier protein] => 3-Oxotetradecanoyl-[acp]. Dodecanoyl-[acyl-carrier protein] + Malonyl-[acyl-carrier protein] <=> 3-Oxotetradecanoyl-[acp] + CO2 + Acyl-carrier protein (R04726, EC 2.3.1.179). Catalysed by 3-oxoacyl-[acyl-carrier-protein] synthase II: fabB, fabF.
(22) 3-Oxotetradecanoyl-[acp] => (3R)-3-Hydroxytetradecanoyl-[acyl-carrier protein]. (3R)-3-Hydroxytetradecanoyl-[acyl-carrier protein] + NADP+ <=> 3-Oxotetradecanoyl-[acp] + NADPH + H+ (R04566, EC 1.1.1.100). Catalysed by 3-oxoacyl-[acyl-carrier protein] reductase: fabG.
(23) (3R)-3-Hydroxytetradecanoyl-[acyl-carrier protein] => trans-Tetradec-2-enoyl-[acp]. (3R)-3-Hydroxytetradecanoyl-[acyl-carrier protein] <=> trans-Tetradec-2-enoyl-[acp] + H2O (R04568, EC 4.2.1.59). Catalysed by 3-hydroxyacyl-[acyl-carrier-protein] dehydratase: fabZ.
(24) trans-Tetradec-2-enoyl-[acp] => Tetradecanoyl-[acp]. Tetradecanoyl-[acp] + NAD+ <=> trans-Tetradec-2-enoyl-[acp] + NADH + H+ (R04966, EC 1.3.1.9). Catalysed by enoyl-[acyl-carrier protein] reductase I: envM. Alternatively: Tetradecanoyl-[acp] + NADP+ <=> trans-Tetradec-2-enoyl-[acp] + NADPH + H+ (R04967, EC 1.3.1.10). Catalysed by enoyl-[acyl-carrier protein] reductase I: envM.
(25) Tetradecanoyl-[acp] + Malonyl-[acyl-carrier protein] => 3-Oxohexadecanoyl-[acp]. Tetradecanoyl-[acp] + Malonyl-[acyl-carrier protein] <=> 3-Oxohexadecanoyl-[acp] + CO2 + Acyl-carrier protein (R04968, EC 2.3.1.179). Catalysed by 3-oxoacyl-[acyl-carrier-protein] synthase II: fabB, fabF.
(26) 3-Oxohexadecanoyl-[acp] => (3R)-3-Hydroxypalmitoyl-[acyl-carrier protein]. (3R)-3-Hydroxypalmitoyl-[acyl-carrier protein] + NADP+ <=> 3-Oxohexadecanoyl-[acp] + NADPH + H+ (R04543, EC 1.1.1.100). Catalysed by 3-oxoacyl-[acyl-carrier protein] reductase: fabG.
(27) (3R)-3-Hydroxypalmitoyl-[acyl-carrier protein] => trans-Hexadec-2-enoyl-[acp]. (3R)-3-Hydroxypalmitoyl-[acyl-carrier protein] <=> trans-Hexadec-2-enoyl-[acp] + H2O (R04544, EC 4.2.1.59). Catalysed by 3-hydroxyacyl-[acyl-carrier-protein] dehydratase: fabZ.
(28) trans-Hexadec-2-enoyl-[acp] => Hexadecanoyl-[acp]. Hexadecanoyl-[acp] + NAD+ <=> trans-Hexadec-2-enoyl-[acp] + NADH + H+ (R04969, EC 1.3.1.9). Catalysed by enoyl-[acyl-carrier protein] reductase I: envM. Alternatively: Hexadecanoyl-[acp] + NADP+ <=> trans-Hexadec-2-enoyl-[acp] + NADPH + H+ (R04970, EC 1.3.1.10). Catalysed by enoyl-[acyl-carrier protein] reductase I: envM.

## Fatty acid biosynthesis, initiation (module M00082, complete in this genome)
(1) Acetyl-CoA => Malonyl-CoA. ATP + Acetyl-CoA + HCO3- <=> ADP + Orthophosphate + Malonyl-CoA (R00742, EC 6.4.1.2). Catalysed by acetyl-CoA carboxylase, biotin carboxylase subunit: accC (SYNPCC7002_A2127); acetyl-CoA carboxylase carboxyl transferase subunit alpha: accA (SYNPCC7002_A2443); acetyl-CoA carboxylase carboxyl transferase subunit beta: accD (SYNPCC7002_A0058); acetyl-CoA carboxylase biotin carboxyl carrier protein: accB (SYNPCC7002_A0052).
(2) Malonyl-CoA => Malonyl-[acyl-carrier protein]. Malonyl-CoA + Acyl-carrier protein <=> CoA + Malonyl-[acyl-carrier protein] (R01626, EC 2.3.1.39). Catalysed by [acyl-carrier-protein] S-malonyltransferase: fabD (SYNPCC7002_A2559).
(3) From the substrate of step 1: Acetyl-CoA => Acetyl-[acyl-carrier protein]. Reaction R01624. No gene is listed for this step.
(4) Acetyl-[acyl-carrier protein] + Malonyl-[acyl-carrier protein] => Acetoacetyl-[acp]. Reaction R04355 (fabB, fabF), as in step 1 of module M00083.
  Alternative to steps 3-4: Acetyl-CoA + Malonyl-[acyl-carrier protein] => Acetoacetyl-[acp]. Acetyl-CoA + Malonyl-[acyl-carrier protein] <=> Acetoacetyl-[acp] + CoA + CO2 (R10707, EC 2.3.1.180). Catalysed by 3-oxoacyl-[acyl-carrier-protein] synthase III: fabH (SYNPCC7002_A0525).

## Further reactions
  Hexadecanoic acid => Palmitoyl-CoA. ATP + Hexadecanoic acid + CoA <=> AMP + Palmitoyl-CoA + Diphosphate (R01280, EC 6.2.1.3). Catalysed by long-chain-fatty-acid---CoA ligase: fadD (SYNPCC7002_A0675).
  Hexadecanoyl-[acp] => 3-Oxostearoyl-[acp]. Hexadecanoyl-[acp] + Malonyl-[acyl-carrier protein] <=> 3-Oxostearoyl-[acp] + Acyl-carrier protein + CO2 (R07762, EC 2.3.1.179). Catalysed by 3-oxoacyl-[acyl-carrier-protein] synthase II: fabB, fabF.
  3-Oxostearoyl-[acp] => (3R)-3-Hydroxyoctadecanoyl-[acyl-carrier protein]. 3-Oxostearoyl-[acp] + NADPH + H+ <=> (3R)-3-Hydroxyoctadecanoyl-[acyl-carrier protein] + NADP+ (R07763, EC 1.1.1.100). Catalysed by 3-oxoacyl-[acyl-carrier protein] reductase: fabG.
  (3R)-3-Hydroxyoctadecanoyl-[acyl-carrier protein] => (2E)-Octadecenoyl-[acp]. (3R)-3-Hydroxyoctadecanoyl-[acyl-carrier protein] <=> (2E)-Octadecenoyl-[acp] + H2O (R07764, EC 2.3.1.-, 4.2.1.-). Catalysed by 3-hydroxyacyl-[acyl-carrier-protein] dehydratase: fabZ.
  (2E)-Octadecenoyl-[acp] => Octadecanoyl-[acyl-carrier protein]. (2E)-Octadecenoyl-[acp] + NADH + H+ <=> Octadecanoyl-[acyl-carrier protein] + NAD+ (R07765, EC 1.3.1.9). Catalysed by enoyl-[acyl-carrier protein] reductase I: envM.
  Links Stearoyl-CoA and Oleoyl-CoA. Stearoyl-CoA + 2 Ferrocytochrome b5 + Oxygen + 2 H+ <=> Oleoyl-CoA + 2 Ferricytochrome b5 + 2 H2O (R02222, EC 1.14.19.1). Catalysed by stearoyl-CoA desaturase (Delta-9 desaturase): desE (SYNPCC7002_A2833).

## Modules complete in this genome
  beta-Oxidation, acyl-CoA synthesis (M00086)
  Fatty acid biosynthesis, initiation (M00082)
  Fatty acid biosynthesis, elongation (M00083)
